72759.16 (emmamglass/PATHGENN): Phenylalanine metabolism
Organism: Staphylococcus aureus
12 reactions and 20 genes.
The model file names no subsystems; reactions are grouped by the subsystem or pathway that their identifiers have in BiGG, VMH, KEGG or MetaCyc, so a group may be only a fragment of its pathway.
Gene identifiers with a prefix, such as vei:Veis_0353, appear to be sequence matches in KEGG and can belong to other species.

1. 2-phenylacetamide amidohydrolase (rxn32389_c), EC 3.5.1.4
   2-Phenylacetamide + H2O + H+ <-> NH3 + PACT  (cytosol)
   Genes: vei:Veis_0353 or lagg:B0E33_10030

2. Phenylacetate-Coa Ligase (rxn30045_c), EC 6.2.1.30
   PACT + ATP + CoA -> AMP + Phenylacetyl-CoA + PPi + 2 H+  (cytosol)
   Genes: dba:Dbac_1405 or dwd:DSCW_47150 or dalk:DSCA_28400

3. phenylacetyl-CoA:quinone oxidoreductase (rxn04999_c), EC 1.17.5.1
   2 Chinone + H2O + Phenylacetyl-CoA <-> Phenylglyoxylyl-CoA + 2 Quinol  (cytosol)
   Genes: azi:AzCIB_2846

4. phenylglyoxylyl-CoA hydrolase (rxn05047_c), EC 3.1.2.25
   H2O + Phenylglyoxylyl-CoA -> Benzoylformate + CoA + H+  (cytosol)
   Genes: azi:AzCIB_2846

5. Caffeoyl-CoA O-methyltransferase (rxn33688_c), EC 2.1.1.104
   Caffeoyl-CoA + S-Adenosyl-L-methionine <-> Feruloyl-CoA + S-Adenosyl-homocysteine + H+  (cytosol)
   Genes: bce:BC4378

6. N-Benzoylglycine amidohydrolase (rxn01037_c), EC 3.5.1.32
   Hippurate + H2O <-> Glycine + Benzoate  (cytosol)
   Genes: ccup:BKK81_02780 or aak:AA2016_6286 or nen:NCHU2750_35540 or ngg:RG540_CH38170

7. Acetaldehyde Dehydrogenase (Acetylating) (rxn32711_c), EC 1.2.1.10
   NAD + CoA + Acetaldehyde <-> NADH + Acetyl-CoA + H+  (cytosol)
   Genes: sau:SA0143

8. Succinyl-CoA:acetyl-CoA C-acyltransferase (rxn00598_c), EC 2.3.1.-, 2.3.1.16, 2.3.1.174
   Acetyl-CoA + Succinyl-CoA <-> 3-Oxoadipyl-CoA + CoA  (cytosol)
   Genes: sau:SA0223

9. 2,3-Dehydroadipyl-Coa Hydratase (rxn37816_c), EC 4.2.1.17
   (3S)-3-Hydroxyadipyl-CoA <-> 5-Carboxy-2-pentenoyl-CoA + H2O  (cytosol)
   Genes: dex:HWD60_13890

10. 2-oxopent-4-enoate hydratase (rxn01893_c), EC 4.2.1.80
   Oxopent-4-enoate + H2O <-> 4-Hydroxy-2-oxovalerate  (cytosol)
   Genes: ebw:BWG_0239

11. Phenylalanine Transaminase (rxn38254_c), EC 2.6.1.1, 2.6.1.5, 2.6.1.57
   L-Glutamate + Phenylpyruvate <-> 2-Oxoglutarate + L-Phenylalanine  (cytosol)
   Genes: tphg:FUT81_09625 or sau:SA2469 or mdv:C5Q96_00430 or sau:SA0679

12. D-Phenylalanine:2-oxoglutarate aminotransferase (rxn01156_c), EC 2.6.1.21
   D-Phenylalanine + 2-Oxoglutarate <-> Phenylpyruvate + D-Glutamate  (cytosol)
   Genes: sau:SA1571